# Biosynthesis of cofactors - Klebsiella pneumoniae subsp. pneumoniae KPR0928 (part 1 of 2)
KEGG pathway kpq01240
Organism: Klebsiella pneumoniae subsp. pneumoniae KPR0928 (Prokaryotes > Bacteria > Enterobacteria > Klebsiella)
Genes are placed on KEGG's reference pathway by orthology. The organism may not use every step.
Class: Pathway map

Heme biosynthesis, plants and bacteria, glutamate => heme (module M00121, complete in this genome):
1. L-Glutamate => L-Glutamyl-tRNA(Glu). tRNA(Glu) + L-Glutamate + ATP <=> L-Glutamyl-tRNA(Glu) + Diphosphate + AMP (R05578, EC 6.1.1.17). Catalysed by glutamyl-tRNA synthetase: gltX (KPR0928_18655).
2. L-Glutamyl-tRNA(Glu) => (S)-4-Amino-5-oxopentanoate. L-Glutamyl-tRNA(Glu) + NADPH + H+ <=> (S)-4-Amino-5-oxopentanoate + tRNA(Glu) + NADP+ (R04109, EC 1.2.1.70). Catalysed by glutamyl-tRNA reductase: hemA (KPR0928_15885).
3. (S)-4-Amino-5-oxopentanoate => 5-Aminolevulinate. 5-Aminolevulinate <=> (S)-4-Amino-5-oxopentanoate (R02272, EC 5.4.3.8). Catalysed by glutamate-1-semialdehyde 2,1-aminomutase: KPR0928_04505.
4. 5-Aminolevulinate => Porphobilinogen. 2 5-Aminolevulinate <=> Porphobilinogen + 2 H2O (R00036, EC 4.2.1.24). Catalysed by porphobilinogen synthase: KPR0928_05200.
5. Porphobilinogen => Hydroxymethylbilane. 4 Porphobilinogen + H2O <=> Hydroxymethylbilane + 4 Ammonia (R00084, EC 2.5.1.61). Catalysed by hydroxymethylbilane synthase: hemC (KPR0928_00810).
6. Hydroxymethylbilane => Uroporphyrinogen III. Hydroxymethylbilane <=> Uroporphyrinogen III + H2O (R03165, EC 4.2.1.75). Catalysed by uroporphyrinogen-III synthase: hemD (KPR0928_00805).
7. Uroporphyrinogen III => Coproporphyrinogen III. Uroporphyrinogen III <=> Coproporphyrinogen III + 4 CO2 (R03197, EC 4.1.1.37). Catalysed by uroporphyrinogen decarboxylase: hemE (KPR0928_01180).
8. Coproporphyrinogen III => Protoporphyrinogen IX. Coproporphyrinogen III + Oxygen <=> Protoporphyrinogen IX + 2 CO2 + 2 H2O (R03220, EC 1.3.3.3). Catalysed by coproporphyrinogen III oxidase: KPR0928_18805. Alternatively: Coproporphyrinogen III + 2 S-Adenosyl-L-methionine <=> Protoporphyrinogen IX + 2 CO2 + 2 L-Methionine + 2 5'-Deoxyadenosine (R06895, EC 1.3.98.3). Catalysed by oxygen-independent coproporphyrinogen III oxidase: KPR0928_00140.
9. Protoporphyrinogen IX => Protoporphyrin. Protoporphyrinogen IX + 3 Quinone <=> Protoporphyrin + 3 Hydroquinone (R09489, EC 1.3.5.3). Catalysed by menaquinone-dependent protoporphyrinogen oxidase: hemG (KPR0928_01010).
10. Protoporphyrin => Heme. Protoporphyrin + Fe2+ <=> Heme + 2 H+ (R00310, EC 4.98.1.1). Catalysed by protoporphyrin/coproporphyrin ferrochelatase: KPR0928_05925.

Cobalamin biosynthesis, cobyrinate a,c-diamide => cobalamin (module M00122, complete in this genome):
1. Cob(II)yrinate a,c diamide => Adenosyl cobyrinate a,c diamide. 2 ATP + 2 Cob(II)yrinate a,c diamide + [Reduced NADPH---hemoprotein reductase] <=> 2 Triphosphate + 2 Adenosyl cobyrinate a,c diamide + [Oxidized NADPH---hemoprotein reductase] (R12184, EC 2.5.1.17). Catalysed by cob(I)alamin adenosyltransferase: KPR0928_22545; cob(I)alamin adenosyltransferase: KPR0928_10915.
2. Adenosyl cobyrinate a,c diamide => Adenosyl cobyrinate hexaamide. Adenosyl cobyrinate a,c diamide + 4 L-Glutamine + 4 ATP + 4 H2O <=> Adenosyl cobyrinate hexaamide + 4 L-Glutamate + 4 Orthophosphate + 4 ADP (R05225, EC 6.3.5.10). Catalysed by adenosylcobyric acid synthase: KPR0928_20640.
3. Adenosyl cobyrinate hexaamide => Adenosyl cobinamide. ATP + Adenosyl cobyrinate hexaamide + (R)-1-Aminopropan-2-ol <=> ADP + Orthophosphate + Adenosyl cobinamide (R07302, EC 6.3.1.10). Catalysed by adenosylcobinamide-phosphate synthase: KPR0928_20715.
4. Adenosyl cobinamide => Adenosyl cobinamide phosphate. Adenosyl cobinamide + ATP <=> Adenosyl cobinamide phosphate + ADP (R05221, EC 2.7.1.156). Catalysed by adenosylcobinamide kinase / adenosylcobinamide-phosphate guanylyltransferase: cobU (KPR0928_20635). Alternatively: Adenosyl cobinamide + GTP <=> Adenosyl cobinamide phosphate + GDP (R06558, EC 2.7.1.156). Catalysed by adenosylcobinamide kinase / adenosylcobinamide-phosphate guanylyltransferase: cobU.
- Alternative to steps 3-4: Adenosyl cobyrinate hexaamide => Adenosyl cobinamide phosphate. Adenosyl cobyrinate hexaamide + D-1-Aminopropan-2-ol O-phosphate + ATP <=> Adenosyl cobinamide phosphate + ADP + Orthophosphate (R06529, EC 6.3.1.10). Catalysed by adenosylcobinamide-phosphate synthase: KPR0928_20715.
5. Adenosyl cobinamide phosphate => Adenosine-GDP-cobinamide. Adenosyl cobinamide phosphate + GTP <=> Adenosine-GDP-cobinamide + Diphosphate (R05222, EC 2.7.7.62). Catalysed by adenosylcobinamide kinase / adenosylcobinamide-phosphate guanylyltransferase: cobU.
6. New starting compound: Dimethylbenzimidazole => N1-(5-Phospho-alpha-D-ribosyl)-5,6-dimethylbenzimidazole. Nicotinate D-ribonucleotide + Dimethylbenzimidazole <=> Nicotinate + N1-(5-Phospho-alpha-D-ribosyl)-5,6-dimethylbenzimidazole + H+ (R04148, EC 2.4.2.21). Catalysed by nicotinate-nucleotide--dimethylbenzimidazole phosphoribosyltransferase: cobT (KPR0928_17225), cobT (KPR0928_20630).
7. N1-(5-Phospho-alpha-D-ribosyl)-5,6-dimethylbenzimidazole => alpha-Ribazole. N1-(5-Phospho-alpha-D-ribosyl)-5,6-dimethylbenzimidazole + H2O <=> alpha-Ribazole + Orthophosphate (R04594, EC 3.1.3.73). Catalysed by alpha-ribazole phosphatase: KPR0928_07435.
8. Adenosine-GDP-cobinamide + alpha-Ribazole => Cobamide coenzyme. Cobamide coenzyme + GMP <=> Adenosine-GDP-cobinamide + alpha-Ribazole (R05223, EC 2.7.8.26). Catalysed by adenosylcobinamide-GDP ribazoletransferase: cobS (KPR0928_17230).

Pimeloyl-ACP biosynthesis, BioC-BioH pathway, malonyl-ACP => pimeloyl-ACP (module M00572, complete in this genome):
1. Malonyl-[acyl-carrier protein] => Malonyl-[acp] methyl ester. S-Adenosyl-L-methionine + Malonyl-[acyl-carrier protein] <=> S-Adenosyl-L-homocysteine + Malonyl-[acp] methyl ester (R09543, EC 2.1.1.197). Catalysed by malonyl-CoA O-methyltransferase: KPR0928_08065.
2. Malonyl-[acp] methyl ester => 3-Ketoglutaryl-[acp] methyl ester. Malonyl-[acp] methyl ester + Malonyl-[acyl-carrier protein] <=> 3-Ketoglutaryl-[acp] methyl ester + CO2 + Acyl-carrier protein (R10115, EC 2.3.1.179, 2.3.1.41). Catalysed by 3-oxoacyl-[acyl-carrier-protein] synthase I: KPR0928_18470; 3-oxoacyl-[acyl-carrier-protein] synthase II: KPR0928_10025, KPR0928_13570.
3. 3-Ketoglutaryl-[acp] methyl ester => 3-Hydroxyglutaryl-[acp] methyl ester. 3-Ketoglutaryl-[acp] methyl ester + NADPH + H+ <=> 3-Hydroxyglutaryl-[acp] methyl ester + NADP+ (R10116, EC 1.1.1.100). Catalysed by 3-oxoacyl-[acyl-carrier protein] reductase: KPR0928_04985, KPR0928_07170, fabG (KPR0928_10015), KPR0928_13125.
4. 3-Hydroxyglutaryl-[acp] methyl ester => Enoylglutaryl-[acp] methyl ester. 3-Hydroxyglutaryl-[acp] methyl ester <=> Enoylglutaryl-[acp] methyl ester + H2O (R10117, EC 4.2.1.59). Catalysed by 3-hydroxyacyl-[acyl-carrier-protein] dehydratase: KPR0928_04625.
5. Enoylglutaryl-[acp] methyl ester => Glutaryl-[acp] methyl ester. Enoylglutaryl-[acp] methyl ester + NADPH + H+ <=> Glutaryl-[acp] methyl ester + NADP+ (R10118, EC 1.3.1.10). Catalysed by enoyl-[acyl-carrier protein] reductase I: KPR0928_11020.
6. Glutaryl-[acp] methyl ester => 3-Ketopimeloyl-[acp] methyl ester. Glutaryl-[acp] methyl ester + Malonyl-[acyl-carrier protein] <=> 3-Ketopimeloyl-[acp] methyl ester + CO2 + Acyl-carrier protein (R10119, EC 2.3.1.179, 2.3.1.41). Catalysed by 3-oxoacyl-[acyl-carrier-protein] synthase I: KPR0928_18470; 3-oxoacyl-[acyl-carrier-protein] synthase II: KPR0928_10025, KPR0928_13570.
7. 3-Ketopimeloyl-[acp] methyl ester => 3-Hydroxypimeloyl-[acp] methyl ester. 3-Ketopimeloyl-[acp] methyl ester + NADPH + H+ <=> 3-Hydroxypimeloyl-[acp] methyl ester + NADP+ (R10120, EC 1.1.1.100). Catalysed by 3-oxoacyl-[acyl-carrier protein] reductase: KPR0928_04985, KPR0928_07170, fabG, KPR0928_13125.
8. 3-Hydroxypimeloyl-[acp] methyl ester => Enoylpimeloyl-[acp] methyl ester. 3-Hydroxypimeloyl-[acp] methyl ester <=> Enoylpimeloyl-[acp] methyl ester + H2O (R10121, EC 4.2.1.59). Catalysed by 3-hydroxyacyl-[acyl-carrier-protein] dehydratase: KPR0928_04625.
9. Enoylpimeloyl-[acp] methyl ester => Pimeloyl-[acyl-carrier protein] methyl ester. Enoylpimeloyl-[acp] methyl ester + NADPH + H+ <=> Pimeloyl-[acyl-carrier protein] methyl ester + NADP+ (R10122, EC 1.3.1.10). Catalysed by enoyl-[acyl-carrier protein] reductase I: KPR0928_11020.
10. Pimeloyl-[acyl-carrier protein] methyl ester => Pimeloyl-[acyl-carrier protein]. Pimeloyl-[acyl-carrier protein] methyl ester + H2O <=> Pimeloyl-[acyl-carrier protein] + Methanol (R09725, EC 3.1.1.85). Catalysed by pimeloyl-[acyl-carrier protein] methyl ester esterase: KPR0928_24085.

Riboflavin biosynthesis, plants and bacteria, GTP => riboflavin/FMN/FAD (module M00125, complete in this genome):
1. GTP => 2,5-Diamino-6-(5-phospho-D-ribosylamino)pyrimidin-4(3H)-one. GTP + 4 H2O <=> Formate + 2,5-Diamino-6-(5-phospho-D-ribosylamino)pyrimidin-4(3H)-one + 2 Orthophosphate (R00425, EC 3.5.4.25). Catalysed by GTP cyclohydrolase II: ribA (KPR0928_10965).
2. 2,5-Diamino-6-(5-phospho-D-ribosylamino)pyrimidin-4(3H)-one => 5-Amino-6-(5'-phosphoribosylamino)uracil. 2,5-Diamino-6-(5-phospho-D-ribosylamino)pyrimidin-4(3H)-one + H2O <=> 5-Amino-6-(5'-phosphoribosylamino)uracil + Ammonia (R03459, EC 3.5.4.26). Catalysed by diaminohydroxyphosphoribosylaminopyrimidine deaminase / 5-amino-6-(5-phosphoribosylamino)uracil reductase: ribD (KPR0928_05460).
3. 5-Amino-6-(5'-phosphoribosylamino)uracil => 5-Amino-6-(5'-phospho-D-ribitylamino)uracil. 5-Amino-6-(5'-phospho-D-ribitylamino)uracil + NADP+ <=> 5-Amino-6-(5'-phosphoribosylamino)uracil + NADPH + H+ (R03458, EC 1.1.1.193). Catalysed by diaminohydroxyphosphoribosylaminopyrimidine deaminase / 5-amino-6-(5-phosphoribosylamino)uracil reductase: ribD.
4. 5-Amino-6-(5'-phospho-D-ribitylamino)uracil => 5-Amino-6-(1-D-ribitylamino)uracil. 5-Amino-6-(5'-phospho-D-ribitylamino)uracil + H2O <=> 5-Amino-6-(1-D-ribitylamino)uracil + Orthophosphate (R07280, EC 3.1.3.104). Catalysed by FMN hydrolase / 5-amino-6-(5-phospho-D-ribitylamino)uracil phosphatase: KPR0928_08470; FMN hydrolase / 5-amino-6-(5-phospho-D-ribitylamino)uracil phosphatase: KPR0928_00845.
5. New starting compound: D-Ribulose 5-phosphate => L-3,4-Dihydroxybutan-2-one 4-phosphate. D-Ribulose 5-phosphate <=> L-3,4-Dihydroxybutan-2-one 4-phosphate + Formate (R07281, EC 4.1.99.12). Catalysed by 3,4-dihydroxy 2-butanone 4-phosphate synthase: ribB (KPR0928_22330).
6. 5-Amino-6-(1-D-ribitylamino)uracil + L-3,4-Dihydroxybutan-2-one 4-phosphate => 6,7-Dimethyl-8-(D-ribityl)lumazine. 5-Amino-6-(1-D-ribitylamino)uracil + L-3,4-Dihydroxybutan-2-one 4-phosphate <=> 6,7-Dimethyl-8-(D-ribityl)lumazine + 2 H2O + Orthophosphate (R04457, EC 2.5.1.78). Catalysed by 6,7-dimethyl-8-ribityllumazine synthase: ribH (KPR0928_05465).
7. 6,7-Dimethyl-8-(D-ribityl)lumazine => Riboflavin. 2 6,7-Dimethyl-8-(D-ribityl)lumazine <=> Riboflavin + 5-Amino-6-(1-D-ribitylamino)uracil (R00066, EC 2.5.1.9). Catalysed by riboflavin synthase: KPR0928_14700.
8. Riboflavin => FMN. ATP + Riboflavin <=> ADP + FMN (R00549, EC 2.7.1.26). Catalysed by riboflavin kinase / FMN adenylyltransferase: KPR0928_03720.
9. FMN => FAD. ATP + FMN <=> Diphosphate + FAD (R00161, EC 2.7.7.2). Catalysed by riboflavin kinase / FMN adenylyltransferase: KPR0928_03720.

Menaquinone biosynthesis, chorismate (+ polyprenyl-PP) => menaquinol (module M00116, complete in this genome):
1. Chorismate <=> Isochorismate (R01717, EC 5.4.4.2). Catalysed by menaquinone-specific isochorismate synthase: KPR0928_18225.
2. Isochorismate => 2-Succinyl-5-enolpyruvyl-6-hydroxy-3-cyclohexene-1-carboxylate. Isochorismate + 2-Oxoglutarate <=> 2-Succinyl-5-enolpyruvyl-6-hydroxy-3-cyclohexene-1-carboxylate + CO2 (R08165, EC 2.2.1.9). Catalysed by 2-succinyl-5-enolpyruvyl-6-hydroxy-3-cyclohexene-1-carboxylate synthase: KPR0928_18220.
3. 2-Succinyl-5-enolpyruvyl-6-hydroxy-3-cyclohexene-1-carboxylate => (1R,6R)-6-Hydroxy-2-succinylcyclohexa-2,4-diene-1-carboxylate. 2-Succinyl-5-enolpyruvyl-6-hydroxy-3-cyclohexene-1-carboxylate <=> (1R,6R)-6-Hydroxy-2-succinylcyclohexa-2,4-diene-1-carboxylate + Pyruvate (R08166, EC 4.2.99.20). Catalysed by 2-succinyl-6-hydroxy-2,4-cyclohexadiene-1-carboxylate synthase: KPR0928_18215.
4. (1R,6R)-6-Hydroxy-2-succinylcyclohexa-2,4-diene-1-carboxylate => 2-Succinylbenzoate. 2-Succinylbenzoate + H2O <=> (1R,6R)-6-Hydroxy-2-succinylcyclohexa-2,4-diene-1-carboxylate (R04031, EC 4.2.1.113). Catalysed by o-succinylbenzoate synthase: KPR0928_18205.
5. 2-Succinylbenzoate => 2-Succinylbenzoyl-CoA. ATP + 2-Succinylbenzoate + CoA <=> AMP + Diphosphate + 2-Succinylbenzoyl-CoA (R04030, EC 6.2.1.26). Catalysed by o-succinylbenzoate---CoA ligase: KPR0928_18200.
6. 2-Succinylbenzoyl-CoA => 1,4-Dihydroxy-2-naphthoyl-CoA. 2-Succinylbenzoyl-CoA <=> 1,4-Dihydroxy-2-naphthoyl-CoA + H2O (R07263, EC 4.1.3.36). Catalysed by naphthoate synthase: KPR0928_18210.
7. 1,4-Dihydroxy-2-naphthoyl-CoA => 1,4-Dihydroxy-2-naphthoate. 1,4-Dihydroxy-2-naphthoyl-CoA + H2O <=> 1,4-Dihydroxy-2-naphthoate + CoA (R07262, EC 3.1.2.28). Catalysed by 1,4-dihydroxy-2-naphthoyl-CoA hydrolase: KPR0928_15490.
8. 1,4-Dihydroxy-2-naphthoate + all-trans-Polyprenyl diphosphate => Demethylmenaquinol. all-trans-Polyprenyl diphosphate + 1,4-Dihydroxy-2-naphthoate <=> Demethylmenaquinol + Diphosphate + CO2 (R10757, EC 2.5.1.74). Catalysed by 1,4-dihydroxy-2-naphthoate polyprenyltransferase: KPR0928_00400.
9. Demethylmenaquinol => Menaquinol. Demethylmenaquinol + S-Adenosyl-L-methionine <=> Menaquinol + S-Adenosyl-L-homocysteine (R09736, EC 2.1.1.163). Catalysed by demethylmenaquinone methyltransferase / 2-methoxy-6-polyprenyl-1,4-benzoquinol methylase: ubiE (KPR0928_00935).

Ubiquinone biosynthesis, prokaryotes, chorismate (+ polyprenyl-PP) => ubiquinol (module M00117, complete in this genome):
1. Chorismate <=> 4-Hydroxybenzoate. 4-Hydroxybenzoate + Pyruvate <=> Chorismate (R01302, EC 4.1.3.40). Catalysed by chorismate lyase: ubiC (KPR0928_01425).
2. 4-Hydroxybenzoate + all-trans-Polyprenyl diphosphate => 4-Hydroxy-3-polyprenylbenzoate. all-trans-Polyprenyl diphosphate + 4-Hydroxybenzoate <=> 4-Hydroxy-3-polyprenylbenzoate + Diphosphate (R05000, EC 2.5.1.39). Catalysed by 4-hydroxybenzoate polyprenyltransferase: ubiA (KPR0928_01430).
3. 4-Hydroxy-3-polyprenylbenzoate => 2-Polyprenylphenol. 2-Polyprenylphenol + CO2 <=> 4-Hydroxy-3-polyprenylbenzoate (R04985, EC 4.1.1.98). Catalysed by 4-hydroxy-3-polyprenylbenzoate decarboxylase: KPR0928_00975; flavin prenyltransferase: KPR0928_18410, KPR0928_20270.
4. 2-Polyprenylphenol => 2-Polyprenyl-6-hydroxyphenol. 2-Polyprenylphenol + NADPH + H+ + Oxygen <=> 2-Polyprenyl-6-hydroxyphenol + NADP+ + H2O (R08768, EC 1.14.13.240). Catalysed by 2-polyprenylphenol 6-hydroxylase: KPR0928_21465.
5. 2-Polyprenyl-6-hydroxyphenol => 2-Polyprenyl-6-methoxyphenol. 2-Polyprenyl-6-hydroxyphenol + S-Adenosyl-L-methionine <=> 2-Polyprenyl-6-methoxyphenol + S-Adenosyl-L-homocysteine (R08769, EC 2.1.1.222). Catalysed by 2-polyprenyl-6-hydroxyphenyl methylase / 3-demethylubiquinone-9 3-methyltransferase: KPR0928_18115.
6. 2-Polyprenyl-6-methoxyphenol => 2-Methoxy-6-all-trans-polyprenyl-1,4-benzoquinol. 2-Polyprenyl-6-methoxyphenol + Oxygen <=> 2-Methoxy-6-all-trans-polyprenyl-1,4-benzoquinol + H2O (R12658, EC 1.14.13.-). Catalysed by 2-octaprenyl-6-methoxyphenol hydroxylase: KPR0928_21470.
7. 2-Methoxy-6-all-trans-polyprenyl-1,4-benzoquinol => 5-Methoxy-2-methyl-3-(all-trans-polyprenyl)benzene-1,4-diol. S-Adenosyl-L-methionine + 2-Methoxy-6-all-trans-polyprenyl-1,4-benzoquinol <=> S-Adenosyl-L-homocysteine + 5-Methoxy-2-methyl-3-(all-trans-polyprenyl)benzene-1,4-diol (R09737, EC 2.1.1.201). Catalysed by demethylmenaquinone methyltransferase / 2-methoxy-6-polyprenyl-1,4-benzoquinol methylase: ubiE.
8. 5-Methoxy-2-methyl-3-(all-trans-polyprenyl)benzene-1,4-diol => 3-Demethylubiquinol. 5-Methoxy-2-methyl-3-(all-trans-polyprenyl)benzene-1,4-diol + Reduced acceptor + Oxygen <=> 3-Demethylubiquinol + Acceptor + H2O (R12067, EC 1.14.99.60). Catalysed by 3-demethoxyubiquinol 3-hydroxylase: ubiF (KPR0928_07520).
9. 3-Demethylubiquinol => Ubiquinol. S-Adenosyl-L-methionine + 3-Demethylubiquinol <=> S-Adenosyl-L-homocysteine + Ubiquinol (R12657, EC 2.1.1.64). Catalysed by 2-polyprenyl-6-hydroxyphenyl methylase / 3-demethylubiquinone-9 3-methyltransferase: KPR0928_18115.

Tetrahydrofolate biosynthesis, GTP => THF (module M00126, complete in this genome):
1. GTP => Formamidopyrimidine nucleoside triphosphate. GTP + H2O <=> Formamidopyrimidine nucleoside triphosphate (R00428, EC 3.5.4.16). Catalysed by GTP cyclohydrolase IA: folE (KPR0928_17860).
2. Formamidopyrimidine nucleoside triphosphate => 2,5-Diaminopyrimidine nucleoside triphosphate. Formamidopyrimidine nucleoside triphosphate + H2O <=> 2,5-Diaminopyrimidine nucleoside triphosphate + Formate (R05046, EC 3.5.4.16). Catalysed by GTP cyclohydrolase IA: folE.
3. 2,5-Diaminopyrimidine nucleoside triphosphate <=> 2,5-Diamino-6-(5'-triphosphoryl-3',4'-trihydroxy-2'-oxopentyl)-amino-4-oxopyrimidine (R05048, EC 3.5.4.16). Catalysed by GTP cyclohydrolase IA: folE.
4. 2,5-Diamino-6-(5'-triphosphoryl-3',4'-trihydroxy-2'-oxopentyl)-amino-4-oxopyrimidine => 7,8-Dihydroneopterin 3'-triphosphate. 7,8-Dihydroneopterin 3'-triphosphate + H2O <=> 2,5-Diamino-6-(5'-triphosphoryl-3',4'-trihydroxy-2'-oxopentyl)-amino-4-oxopyrimidine (R04639, EC 3.5.4.16). Catalysed by GTP cyclohydrolase IA: folE.
5. 7,8-Dihydroneopterin 3'-triphosphate => Dihydroneopterin phosphate. 7,8-Dihydroneopterin 3'-triphosphate + H2O <=> Dihydroneopterin phosphate + Diphosphate (R04638, EC 3.6.1.67). Catalysed by dihydroneopterin triphosphate diphosphatase: nudB (KPR0928_16640).
6. Dihydroneopterin phosphate => 7,8-Dihydroneopterin. Reaction R04621. No gene is listed for this step.
- Alternative to steps 5-6: 7,8-Dihydroneopterin 3'-triphosphate => 7,8-Dihydroneopterin. 7,8-Dihydroneopterin 3'-triphosphate + 3 H2O <=> 7,8-Dihydroneopterin + 3 Orthophosphate (R04620, EC 3.1.3.1). Catalysed by alkaline phosphatase: KPR0928_05255.
7. 7,8-Dihydroneopterin => 6-(Hydroxymethyl)-7,8-dihydropterin. 7,8-Dihydroneopterin <=> Glycolaldehyde + 6-(Hydroxymethyl)-7,8-dihydropterin (R03504, EC 4.1.2.25). Catalysed by 7,8-dihydroneopterin aldolase/epimerase/oxygenase: folB (KPR0928_22375).
8. 6-(Hydroxymethyl)-7,8-dihydropterin => 6-Hydroxymethyl-7,8-dihydropterin diphosphate. ATP + 6-(Hydroxymethyl)-7,8-dihydropterin <=> AMP + 6-Hydroxymethyl-7,8-dihydropterin diphosphate (R03503, EC 2.7.6.3). Catalysed by 2-amino-4-hydroxy-6-hydroxymethyldihydropteridine diphosphokinase: KPR0928_04360.
9. From the product of step 7: 6-(Hydroxymethyl)-7,8-dihydropterin => Dihydropteroate. 6-(Hydroxymethyl)-7,8-dihydropterin + 4-Aminobenzoate <=> Dihydropteroate + H2O (R03066, EC 2.5.1.15). Catalysed by dihydropteroate synthase: folP (KPR0928_23040).
10. From the product of step 8: 6-Hydroxymethyl-7,8-dihydropterin diphosphate => Dihydropteroate. 6-Hydroxymethyl-7,8-dihydropterin diphosphate + 4-Aminobenzoate <=> Diphosphate + Dihydropteroate (R03067, EC 2.5.1.15). Catalysed by dihydropteroate synthase: folP.
11. Dihydropteroate => Dihydrofolate. ATP + Dihydropteroate + L-Glutamate <=> ADP + Orthophosphate + Dihydrofolate (R02237, EC 6.3.2.12, 6.3.2.17). Catalysed by dihydrofolate synthase / folylpolyglutamate synthase: KPR0928_18430.
12. Dihydrofolate <=> Tetrahydrofolate. Tetrahydrofolate + NAD+ <=> Dihydrofolate + NADH + H+ (R00936, EC 1.5.1.3). Catalysed by dihydrofolate reductase: folA (KPR0928_03855). Alternatively: Tetrahydrofolate + NADP+ <=> Dihydrofolate + NADPH + H+ (R00939, EC 1.5.1.3). Catalysed by dihydrofolate reductase: folA.

Thiamine biosynthesis, prokaryotes, AIR (+ DXP/tyrosine) => TMP/TPP (module M00127, complete in this genome):
1. Sulfur-carrier protein => Adenylyl-[sulfur-carrier protein]. Sulfur-carrier protein + ATP <=> Adenylyl-[sulfur-carrier protein] + Diphosphate (R07459, EC 2.7.7.73). Catalysed by sulfur carrier protein ThiS adenylyltransferase: KPR0928_01155.
2. Adenylyl-[sulfur-carrier protein] => Thiocarboxy-[sulfur-carrier protein]. [Enzyme]-S-sulfanylcysteine + Adenylyl-[sulfur-carrier protein] + Reduced acceptor <=> AMP + Thiocarboxy-[sulfur-carrier protein] + [Enzyme]-cysteine + Acceptor (R07461, EC 2.8.1.4). Catalysed by tRNA uracil 4-sulfurtransferase: KPR0928_05505.
3. New starting compound: L-Tyrosine => Iminoglycine. L-Tyrosine + S-Adenosyl-L-methionine + Reduced acceptor <=> Iminoglycine + 4-Cresol + 5'-Deoxyadenosine + L-Methionine + Acceptor (R10246, EC 4.1.99.19). Catalysed by 2-iminoacetate synthase: thiH (KPR0928_01140).
4. 1-Deoxy-D-xylulose 5-phosphate + Iminoglycine + Thiocarboxy-[sulfur-carrier protein] => 2-[(2R,5Z)-2-Carboxy-4-methylthiazol-5(2H)-ylidene]ethyl phosphate. 1-Deoxy-D-xylulose 5-phosphate + Iminoglycine + Thiocarboxy-[sulfur-carrier protein] <=> 2-[(2R,5Z)-2-Carboxy-4-methylthiazol-5(2H)-ylidene]ethyl phosphate + Sulfur-carrier protein + 2 H2O (R10247, EC 2.8.1.10). Catalysed by thiazole synthase: KPR0928_01145.
5. 2-[(2R,5Z)-2-Carboxy-4-methylthiazol-5(2H)-ylidene]ethyl phosphate => 2-(2-Carboxy-4-methylthiazol-5-yl)ethyl phosphate. Reaction R09977. No gene is listed for this step.
6. New starting compound: Aminoimidazole ribotide => 4-Amino-2-methyl-5-(phosphooxymethyl)pyrimidine. Aminoimidazole ribotide + S-Adenosyl-L-methionine <=> 4-Amino-2-methyl-5-(phosphooxymethyl)pyrimidine + 5'-Deoxyadenosine + L-Methionine + Formate + CO (R03472, EC 4.1.99.17). Catalysed by phosphomethylpyrimidine synthase: KPR0928_01165.
7. 4-Amino-2-methyl-5-(phosphooxymethyl)pyrimidine => 4-Amino-5-hydroxymethyl-2-methylpyrimidine diphosphate. ATP + 4-Amino-2-methyl-5-(phosphooxymethyl)pyrimidine <=> ADP + 4-Amino-5-hydroxymethyl-2-methylpyrimidine diphosphate (R04509, EC 2.7.4.7). Catalysed by hydroxymethylpyrimidine/phosphomethylpyrimidine kinase: KPR0928_17660.
8. 4-Amino-5-hydroxymethyl-2-methylpyrimidine diphosphate + 2-(2-Carboxy-4-methylthiazol-5-yl)ethyl phosphate => Thiamin monophosphate. 4-Amino-5-hydroxymethyl-2-methylpyrimidine diphosphate + 2-(2-Carboxy-4-methylthiazol-5-yl)ethyl phosphate <=> Thiamin monophosphate + Diphosphate + CO2 (R10712, EC 2.5.1.3). Catalysed by thiamine-phosphate pyrophosphorylase: KPR0928_01160.
9. Thiamin monophosphate => Thiamin diphosphate. ATP + Thiamin monophosphate <=> ADP + Thiamin diphosphate (R00617, EC 2.7.4.16). Catalysed by thiamine-monophosphate kinase: KPR0928_05475.

Siroheme biosynthesis, glutamyl-tRNA => siroheme (module M00846, complete in this genome):
1. L-Glutamyl-tRNA(Glu) => (S)-4-Amino-5-oxopentanoate. Reaction R04109 (hemA), as in step 2 of module M00121.
2. (S)-4-Amino-5-oxopentanoate => 5-Aminolevulinate. Reaction R02272 (KPR0928_04505), as in step 3 of module M00121.
3. 5-Aminolevulinate => Porphobilinogen. Reaction R00036 (KPR0928_05200), as in step 4 of module M00121.
4. Porphobilinogen => Hydroxymethylbilane. Reaction R00084 (hemC), as in step 5 of module M00121.
5. Hydroxymethylbilane => Uroporphyrinogen III. Reaction R03165 (hemD), as in step 6 of module M00121.
6. Uroporphyrinogen III => Precorrin 2. 2 S-Adenosyl-L-methionine + Uroporphyrinogen III <=> 2 S-Adenosyl-L-homocysteine + Precorrin 2 (R03194, EC 2.1.1.107). Catalysed by uroporphyrin-III C-methyltransferase / precorrin-2 dehydrogenase / sirohydrochlorin ferrochelatase: KPR0928_20355, cysG (KPR0928_23940); uroporphyrin-III C-methyltransferase: KPR0928_00800.
7. Precorrin 2 => Sirohydrochlorin. Precorrin 2 + NAD+ <=> Sirohydrochlorin + NADH + H+ (R03947, EC 1.3.1.76). Catalysed by uroporphyrin-III C-methyltransferase / precorrin-2 dehydrogenase / sirohydrochlorin ferrochelatase: KPR0928_20355, cysG.
8. Sirohydrochlorin => Siroheme. Siroheme + 2 H+ <=> Fe2+ + Sirohydrochlorin (R02864, EC 4.99.1.4). Catalysed by uroporphyrin-III C-methyltransferase / precorrin-2 dehydrogenase / sirohydrochlorin ferrochelatase: KPR0928_20355, cysG.

Ubiquinone biosynthesis, O2-independent, prokaryotes, chorismate (+ polyprenyl-PP) => ubiquinol (module M00989, complete in this genome):
1. Chorismate <=> 4-Hydroxybenzoate. Reaction R01302 (ubiC), as in step 1 of module M00117.
2. 4-Hydroxybenzoate + all-trans-Polyprenyl diphosphate => 4-Hydroxy-3-polyprenylbenzoate. Reaction R05000 (ubiA), as in step 2 of module M00117.
3. 4-Hydroxy-3-polyprenylbenzoate => 2-Polyprenylphenol. Reaction R04985 (KPR0928_00975, KPR0928_18410, KPR0928_20270), as in step 3 of module M00117.
4. 2-Polyprenylphenol => 2-Polyprenyl-6-hydroxyphenol. 2-Polyprenylphenol + Prephenate + Acceptor <=> 2-Polyprenyl-6-hydroxyphenol + Phenylpyruvate + CO2 + Reduced acceptor (R13439, EC 1.97.1.15). Catalysed by 2-(all-trans-polyprenyl)phenol 6-hydroxylase (prephenate) UbiU: KPR0928_22935; 2-(all-trans-polyprenyl)phenol 6-hydroxylase (prephenate) UbiV: KPR0928_22940.
5. 2-Polyprenyl-6-hydroxyphenol => 2-Polyprenyl-6-methoxyphenol. Reaction R08769 (KPR0928_18115), as in step 5 of module M00117.
6. 2-Polyprenyl-6-methoxyphenol => 2-Methoxy-6-all-trans-polyprenyl-1,4-benzoquinol. 2-Polyprenyl-6-methoxyphenol + Prephenate + Acceptor <=> 2-Methoxy-6-all-trans-polyprenyl-1,4-benzoquinol + Phenylpyruvate + CO2 + Reduced acceptor (R13440, EC 1.97.1.15). Catalysed by 2-(all-trans-polyprenyl)phenol 6-hydroxylase (prephenate) UbiU: KPR0928_22935; 2-(all-trans-polyprenyl)phenol 6-hydroxylase (prephenate) UbiV: KPR0928_22940.
7. 2-Methoxy-6-all-trans-polyprenyl-1,4-benzoquinol => 5-Methoxy-2-methyl-3-(all-trans-polyprenyl)benzene-1,4-diol. Reaction R09737 (ubiE), as in step 7 of module M00117.
8. 5-Methoxy-2-methyl-3-(all-trans-polyprenyl)benzene-1,4-diol => 3-Demethylubiquinol. 5-Methoxy-2-methyl-3-(all-trans-polyprenyl)benzene-1,4-diol + Prephenate + Acceptor <=> 3-Demethylubiquinol + Phenylpyruvate + CO2 + Reduced acceptor (R13441, EC 1.97.1.15). Catalysed by 2-(all-trans-polyprenyl)phenol 6-hydroxylase (prephenate) UbiU: KPR0928_22935; 2-(all-trans-polyprenyl)phenol 6-hydroxylase (prephenate) UbiV: KPR0928_22940.
9. 3-Demethylubiquinol => Ubiquinol. Reaction R12657 (KPR0928_18115), as in step 9 of module M00117.

NAD biosynthesis, aspartate => quinolinate => NAD (module M00115, complete in this genome):
1. L-Aspartate => Iminoaspartate. L-Aspartate + Oxygen <=> Iminoaspartate + Hydrogen peroxide (R00481, EC 1.4.3.16). Catalysed by L-aspartate oxidase: KPR0928_19395. Alternatively: L-Aspartate + NAD+ <=> Iminoaspartate + NADH + H+ (R07410, EC 1.4.1.21). Catalysed by aspartate dehydrogenase: KPR0928_21565. Alternatively: L-Aspartate + NADP+ <=> Iminoaspartate + NADPH + H+ (R07407, EC 1.4.1.21). Catalysed by aspartate dehydrogenase: KPR0928_21565.
2. Iminoaspartate => Quinolinate. Quinolinate + 2 H2O + Orthophosphate <=> Iminoaspartate + Glycerone phosphate (R04292, EC 2.5.1.72). Catalysed by quinolinate synthase: KPR0928_07865.
